A KEGG organism pathway
Organism: Burkholderia pseudomallei TSV202 (Prokaryotes > Bacteria > Betaproteobacteria > Burkholderia)
Genes are placed on KEGG's reference pathway by orthology. The organism may not use every step.

[Reactions]
  Cholesterol => Cholest-4-en-3-one. Cholesterol + Oxygen <=> Cholest-4-en-3-one + Hydrogen peroxide (R01459, EC 1.1.3.6). Catalysed by cholesterol oxidase: X994_4772.
  Androsta-1,4-diene-3,17-dione => 9alpha-Hydroxyandrosta-1,4-diene-3,17-dione. Androsta-1,4-diene-3,17-dione + 2 Reduced ferredoxin + 2 H+ + Oxygen <=> 9alpha-Hydroxyandrosta-1,4-diene-3,17-dione + 2 Oxidized ferredoxin + H2O (R09860, EC 1.14.15.30). Catalysed by 3-ketosteroid 9alpha-monooxygenase subunit A: X994_6124.

Name of this pathway: Steroid degradation - Burkholderia pseudomallei TSV202
KEGG pathway but00984
Class: Metabolism > Xenobiotics biodegradation and metabolism
